A KEGG organism pathway
Organism: Rhodococcus sp. DN22 (Prokaryotes > Bacteria > Actinomycetota > Rhodococcus)
Projected from a reference pathway through KEGG orthologs, so not all of it need apply to this organism.
Only part of this genome's gene assignments is listed here.

[Genes]
  RA302_02125: Rv3717 family N-acetylmuramoyl-L-alanine amidase [K01448; EC 3.5.1.28]

The pathway described above: Cationic antimicrobial peptide (CAMP) resistance - Rhodococcus sp. DN22
KEGG pathway rhoo01503
Class: Human Diseases > Drug resistance: antimicrobial
